beta-Alanine metabolism in Yarrowia lipolytica CLIB122
Subsystem of blankName (JBiaggi/GECKO), a genome-scale metabolic model of Yarrowia lipolytica CLIB122. It holds 4 reactions and 4 genes.

1. aldehyde dehydrogenase (3-aminopropanal, NAD)
   NAD + 3-aminopropanal + H2O + 1.71933 prot_Q6C9V7 → 2 H+_p+1 + NADH + beta-alanine  (cytoplasm)
   Genes: YALI0D07942g

2. L-aspartate 1-carboxy-lyase (beta-alanine-forming)
   H+_p+1 + L-aspartate + 19.8332 prot_Q6CE40 → beta-alanine + CO2  (cytoplasm)
   Genes: YALI0B18759g

3. aldehyde dehydrogenase (3-aminopropanal, NAD)
   NAD + 3-aminopropanal + H2O + 1.18082 prot_Q6C2W9 → 2 H+_p+1 + NADH + beta-alanine  (cytoplasm)
   Genes: YALI0F04444g

4. deoxyhypusine synthase, cytosolic/mitochondrial
   H2O [cytoplasm] + spermidine [cytoplasm] + ubiquinone-6 [mitochondrion] + 0.158511 prot_Q6CG56 [cytoplasm] → 4-aminobutanal [cytoplasm] + trimethylenediamine [cytoplasm] + ubiquinol-6 [mitochondrion]
   Genes: YALI0B00726g